adenosine nucleotides degradation II in an organism or community that the file does not name
Subsystem of GCA_003315195.1 (dienerlab/2026_strain_course), a genome-scale metabolic model of an organism or community that the file does not name. It holds 15 reactions and 1 gene.

- H2O + AMP → Phosphate + Adenosine in the cytosol. Adenosine 5'-monophosphate phosphohydrolase (EC 3.1.3.5), encoded by QNRV01000004_1_101.
- H2O + CMP → Phosphate + Cytidine in the cytosol. Cytidine-5'-monophosphate phosphohydrolase (EC 3.1.3.5), encoded by QNRV01000004_1_101.
- H2O + UMP → Phosphate + Uridine in the cytosol. Uridine 5'-monophosphate phosphohydrolase (EC 3.1.3.5), encoded by QNRV01000004_1_101.
- H2O + IMP → Phosphate + Inosine in the cytosol. Inosine 5'-monophosphate phosphohydrolase (EC 3.1.3.5), encoded by QNRV01000004_1_101.
- H2O + GMP → Phosphate + Guanosine in the cytosol. Guanosine 5'-monophosphate phosphohydrolase (EC 3.1.3.5), encoded by QNRV01000004_1_101.
- H2O + dTMP → Phosphate + Thymidine in the cytosol. Thymidylate 5'-phosphohydrolase (EC 3.1.3.5), encoded by QNRV01000004_1_101.
- H2O + dCMP → Phosphate + Deoxycytidine in the cytosol. 2'-Deoxycytidine 5'-monophosphate phosphohydrolase (EC 3.1.3.5), encoded by QNRV01000004_1_101.
- H2O + dGMP → Phosphate + Deoxyguanosine in the cytosol. 2'-Deoxyguanosine 5'-monophosphate phosphohydrolase (EC 3.1.3.5), encoded by QNRV01000004_1_101.
- H2O + dAMP → Phosphate + Deoxyadenosine in the cytosol. 2'-Deoxyadenosine 5'-monophosphate phosphohydrolase (EC 3.1.3.5), encoded by QNRV01000004_1_101.
- H2O + dUMP → Phosphate + Deoxyuridine in the cytosol. 2'-Deoxyuridine 5'-monophosphate phosphohydrolase (EC 3.1.3.5), encoded by QNRV01000004_1_101.
- H2O + Nicotinamide ribonucleotide → Phosphate + N-Ribosylnicotinamide in the cytosol. Nicotinamide ribonucleotide phosphohydrolase (EC 3.1.3.5), encoded by QNRV01000004_1_101.
- H2O + XMP → Phosphate + Xanthosine in the cytosol. Xanthosine 5'-phosphate phosphohydrolase (EC 3.1.3.5), encoded by QNRV01000004_1_101.
- H2O + Nicotinate ribonucleotide → Phosphate + Nicotinate D-ribonucleoside in the cytosol. Nicotinate D-ribonucleotide phosphohydrolase (EC 3.1.3.5), encoded by QNRV01000004_1_101.
- H2O + 5'-Ribonucleotide → Phosphate + H+ + Ribonucleoside in the cytosol. 5'-ribonucleotide phosphohydrolase (EC 3.1.3.5), encoded by QNRV01000004_1_101.
- H2O + dIMP → Phosphate + Deoxyinosine in the cytosol. 5'-nucleotidase (dIMP) (EC 3.1.3.5), encoded by QNRV01000004_1_101.